# Citrate Lyase Activation (SMP0488542)

Organism: Campylobacter rectus RM3267
Category: Metabolite Pathway / Metabolic
Propagated by homology from SMP0002087

## Summary
The citrate lyase activation starts with a 3-dephospho-CoA reacting with ATP and a hydrogen ion through a triphosphoribosyl-dephospho-CoA synthase resulting in a adenine and a 2'-(5'-triphospho-alpha-D-ribosyl)-3'-dephospho-CoA. The latter compound in turn reacts with with a citrate lyase acyl-carrier protein through a apo-citrate lyase phosphoribosyl-dephospho-CoA transferase resulting in the release of a pyrophosphate and a hydrogen ion and a holo citrate lyase acyl-carrier protein.This protein complex can either react with a hydrogen ion and a acetate resulting in the release of a water and an acetyl-holo citrate lyase acyl-carrier protein. The holo acyl-carrier protein creacts with an ATP and an acetate through a citrate lyase synthase resulting in the release of an AMP, a pyrophosphate and an acetyl-holo citrate lyase acyl-ccarrier protein. The holo citrate lyase acyl-carrier protein can also interact with an S-acetyl phosphopantethiene resulting in the release of a 4-phosphopantethiene and an acetyl-holo citrate lyase acyl-carrier protein.